# Nitrogen metabolism - Brevundimonas sp. LM2
KEGG pathway brl00910
Organism: Brevundimonas sp. LM2 (Prokaryotes > Bacteria > Alphaproteobacteria > Brevundimonas)
Genes are placed on KEGG's reference pathway by orthology. The organism may not use every step.
Class: Metabolism > Energy metabolism

## Assimilatory nitrate reduction, nitrate => ammonia (module M00531, partly present)
1) Nitrate <=> Nitrite. Nitrite + Acceptor + H2O <=> Nitrate + Reduced acceptor (R00798, EC 1.7.99.-). Catalysed by assimilatory nitrate reductase catalytic subunit: BZG35_16840.
2) Nitrite => Ammonia. Ammonia + 3 NAD+ + 2 H2O <=> Nitrite + 3 NADH + 3 H+ (R00787, EC 1.7.1.4). Catalysed by nitrite reductase [NAD(P)H] small subunit: BZG35_16845. Alternatively: Ammonia + 3 NADP+ + 2 H2O <=> Nitrite + 3 NADPH + 3 H+ (R00789, EC 1.7.1.4). Catalysed by nitrite reductase [NAD(P)H] small subunit: BZG35_16845.

## Further reactions
Ammonia => L-Glutamine. ATP + L-Glutamate + Ammonia <=> ADP + Orthophosphate + L-Glutamine (R00253, EC 6.3.1.2). Catalysed by glutamine synthetase: BZG35_11520.
L-Glutamate <=> Ammonia. L-Glutamate + NAD+ + H2O <=> 2-Oxoglutarate + Ammonia + NADH + H+ (R00243, EC 1.4.1.2). Catalysed by glutamate dehydrogenase: BZG35_01370.
L-Glutamate <=> Ammonia. L-Glutamate + NADP+ + H2O <=> 2-Oxoglutarate + Ammonia + NADPH + H+ (R00248, EC 1.4.1.13, 1.4.1.4). Catalysed by glutamate dehydrogenase (NADP+): BZG35_07520; glutamate synthase (NADPH) large chain: BZG35_15715; glutamate synthase (NADPH) small chain: BZG35_15710.
L-Glutamine => L-Glutamate. 2 L-Glutamate + NADP+ <=> L-Glutamine + 2-Oxoglutarate + NADPH + H+ (R00114, EC 1.4.1.13). Catalysed by glutamate synthase (NADPH) large chain: BZG35_15715; glutamate synthase (NADPH) small chain: BZG35_15710.
CO2 => HCO3-. HCO3- + H+ <=> CO2 + H2O (R10092, EC 4.2.1.1). Catalysed by carbonic anhydrase: BZG35_14530.
2-Nitropropane => Nitrite. Ethylnitronate + Oxygen + Reduced FMN <=> Acetaldehyde + Nitrite + FMN + H2O (R00025, EC 1.13.12.16). Catalysed by nitronate monooxygenase: BZG35_12530.

## Other genes on the map
BZG35_16885: nitrate ABC transporter substrate-binding protein [K15576]
BZG35_16880: nitrate ABC transporter permease [K15577]
BZG35_16875: nitrate/sulfonate/bicarbonate ABC transporter ATP-binding protein [K15578; EC 7.3.2.4]
